One subsystem of Path2Models BMID000000141984, a genome-scale metabolic model of Mycobacterium tuberculosis KZN 4207: 31 reactions and 60 genes.
The model assigns no subsystems; reactions are grouped by the KEGG pathway of their KEGG reaction, so a group may be only a fragment of its pathway. Arrows are two-way because the pipeline did not curate directions.

1. D-fructose-1,6-bisphosphate D-glyceraldehyde-3-phosphate-lyase (glycerone-phosphate-forming), EC 4.1.2.13
   D-fructofuranose 1,6-bisphosphate(4-) <=> D-glyceraldehyde 3-phosphate + glycerone phosphate  (intracellular)
   Genes: TBSG_00370
   KEGG R01068, R01070

2. ATP:D-fructose-6-phosphate 1-phosphotransferase, EC 2.7.1.11
   H(+) + D-fructofuranose 1,6-bisphosphate(4-) + ADP <=> ATP + beta-D-fructofuranose 6-phosphate(2-)  (intracellular)
   Genes: TBSG_00966 or TBSG_01965 or TBSG_02901 or MetaCyc_GH4Y_980_MONOMER or MetaCyc_GH4Y_1995_MONOMER
   KEGG R00756, R04779

3. D-Fructose-1,6-bisphosphate 1-phosphohydrolase, EC 3.1.3.11
   H2O + D-fructofuranose 1,6-bisphosphate(4-) <=> beta-D-fructofuranose 6-phosphate(2-) + phosphate  (intracellular)
   Genes: TBSG_02901 or TBSG_00966 or TBSG_01965
   KEGG R00762, R04780

4. 3-Phosphoserine:2-oxoglutarate aminotransferase, EC 2.6.1.52
   2-oxoglutarate + O-phospho-L-serine <=> 3-phospho-hydroxypyruvate + L-glutamate  (intracellular)
   Genes: TBSG_03126 or MetaCyc_GH4Y_3167_MONOMER
   KEGG R04173

5. 3-Phospho-D-glycerate:NAD+ 2-oxidoreductase, EC 1.1.1.95
   H(+) + NADH(2-) + 3-phospho-hydroxypyruvate <=> 3-phospho-D-glycerate + NAD(+)  (intracellular)
   Genes: TBSG_00746 or TBSG_00980 or MetaCyc_GH4Y_754_MONOMER or MetaCyc_GH4Y_994_MONOMER
   KEGG R01513

6. 2-Phospho-D-glycerate 2,3-phosphomutase, EC 5.4.2.1, 5.4.2.4
   3-phospho-D-glycerate <=> 2-phospho-D-glycerate  (intracellular)
   Genes: TBSG_00497 or TBSG_01565 or TBSG_01763 or TBSG_03282 or TBSG_03907 or MetaCyc_GH4Y_501_MONOMER or MetaCyc_GH4Y_1591_MONOMER or MetaCyc_GH4Y_3324_MONOMER or MetaCyc_GH4Y_3955_MONOMER
   KEGG R01518

7. 2-phospho-D-glycerate hydro-lyase (phosphoenolpyruvate-forming), EC 4.2.1.11
   H2O + phosphoenolpyruvate <=> 2-phospho-D-glycerate  (intracellular)
   Genes: TBSG_02984 or MetaCyc_GH4Y_3022_MONOMER
   KEGG R00658

8. ATP:(R)-glycerate 2-phosphotransferase, EC 2.7.1.165, 2.7.1.31
   H(+) + 2-phospho-D-glycerate + ADP <=> D-glycerate + ATP  (intracellular)
   Genes: MetaCyc_GH4Y_1816_MONOMER
   KEGG R08572

9. (S)-malate:NAD+ oxidoreductase, EC 1.1.1.299, 1.1.1.37, 1.1.1.38
   H(+) + NADH(2-) + oxaloacetate <=> NAD(+) + (S)-malate  (intracellular)
   Genes: TBSG_02755 or MetaCyc_GH4Y_2792_MONOMER
   KEGG R00342

10. S-(hydroxymethyl)glutathione dehydrogenase, EC 1.-.-.-, 1.1.1.284
   H(+) + NADH(2-) + S-formylglutathionate(1-) <=> S-(hydroxymethyl)glutathione(1-) + NAD(+)  (intracellular)
   Genes: TBSG_00780 or TBSG_00887
   KEGG R06983

11. S-(hydroxymethyl)glutathione synthase, EC 4.4.1.22
   formaldehyde + glutathione <=> S-(hydroxymethyl)glutathione(1-)  (intracellular)
   KEGG R06982

12. methanol:NAD+ oxidoreductase, EC 1.1.1.244
   H(+) + NADH(2-) + formaldehyde <=> methanol + NAD(+)  (intracellular)
   Genes: TBSG_02094
   KEGG R00605

13. Methanol:oxygen oxidereductase, EC 1.1.3.13
   hydrogen peroxide + formaldehyde <=> methanol + dioxygen  (intracellular)
   Genes: TBSG_02094
   KEGG R00608

14. methanol:ferricytochrome-c oxidoreductase, EC 1.1.2.7
   2 H(+) + 2 ferrocytochrome c + formaldehyde <=> methanol + 2 ferricytochrome c  (intracellular)
   Genes: TBSG_02094
   KEGG R01146

15. Formate:NAD+ oxidoreductase, EC 1.2.1.2
   formate + NAD(+) <=> NADH(2-) + CO(2)  (intracellular)
   Genes: MetaCyc_GH4Y_88_MONOMER
   KEGG R00519

16. carbon-monoxide,water:ferredoxin oxidoreductase, EC 1.2.7.4
   CO(2) + reduced ferredoxin <=> oxidized ferredoxin + H2O + carbon monoxide(1+)  (intracellular)
   Genes: TBSG_00380 or TBSG_00381 or TBSG_00382
   KEGG R07157

17. carbon monoxide dehydrogenase/acetyl-CoA synthase (CODH/ACS), EC 1.2.7.4, 1.2.99.2, 2.1.1.245, 2.3.1.-, 2.3.1.169
   H(+) + acetyl-CoA(4-) + 5,6,7,8-tetrahydromethanopterin(3-) <=> CoA + 5-methyl-5,6,7,8-tetrahydromethanopterin + carbon monoxide(1+)  (intracellular)
   Genes: TBSG_00380 or TBSG_00381 or TBSG_00382
   KEGG R09096

18. pyruvate:ferredoxin 2-oxidoreductase (CoA-acetylating), EC 1.2.7.-, 1.2.7.1
   H(+) + CO(2) + reduced ferredoxin + acetyl-CoA(4-) <=> CoA + oxidized ferredoxin + pyruvate  (intracellular)
   Genes: TBSG_00469 or TBSG_00815 or TBSG_01485 or TBSG_01486 or TBSG_01487 or TBSG_01749 or TBSG_03167 or TBSG_03374
   KEGG R01196

19. ATP:pyruvate,water phosphotransferase, EC 2.7.9.2
   H2O + pyruvate + ATP <=> 2 H(+) + AMP + phosphoenolpyruvate + phosphate  (intracellular)
   Genes: TBSG_02389
   KEGG R00199

20. phosphate:oxaloacetate carboxy-lyase (adding phosphate;phosphoenolpyruvate-forming), EC 4.1.1.31
   H(+) + oxaloacetate + phosphate <=> CO(2) + H2O + phosphoenolpyruvate  (intracellular)
   Genes: TBSG_00214
   KEGG R00345

21. L-glutamate:coenzyme F420-0 ligase (GDP-forming), EC 6.3.2.31
   H(+) + F420-0(2-) + GTP + L-glutamate <=> H(+) + coenzyme F420-1(3-) + GDP(2-) + phosphate  (intracellular)
   Genes: TBSG_03333
   KEGG R09399

22. L-glutamate:coenzyme F420-1 ligase (GDP-forming), EC 6.3.2.34
   H(+) + coenzyme F420-1(3-) + GTP + L-glutamate <=> H(+) + GDP(2-) + coenzyme gamma-F420-2(4-) + phosphate  (intracellular)
   Genes: TBSG_03333
   KEGG R09400

23. O-phospho-L-serine phosphohydrolase, EC 3.1.3.2, 3.1.3.26, 3.1.3.3, 3.1.3.8
   H2O + O-phospho-L-serine <=> L-serine + phosphate  (intracellular)
   Genes: TBSG_00932 or MetaCyc_GH4Y_521_MONOMER or MetaCyc_GH4Y_946_MONOMER
   KEGG R00582

24. 5,10-Methylenetetrahydrofolate:glycine hydroxymethyltransferase, EC 2.1.2.1
   (6R)-5,10-methylenetetrahydrofolate + H2O + glycine <=> L-serine + (6S)-5,6,7,8-tetrahydrofolate  (intracellular)
   Genes: TBSG_00070 or TBSG_02907 or TBSG_01781 or MetaCyc_GH4Y_73_MONOMER or MetaCyc_GH4Y_2944_MONOMER
   KEGG R00945

25. 5,10-methylenetetrahydromethanopterin:glycine hydroxymethyltransferase, EC 2.1.2.-, 2.1.2.1
   H2O + glycine + 5,10-methylenetetrahydromethanopterin(3-) <=> L-serine + 5,6,7,8-tetrahydromethanopterin(3-)  (intracellular)
   Genes: TBSG_00070 or TBSG_02907
   KEGG R09099

26. L-Serine:glyoxylate aminotransferase, EC 2.6.1.45
   L-serine + glyoxylate <=> glycine + 3-hydroxypyruvate  (intracellular)
   Genes: TBSG_00070 or TBSG_02907
   KEGG R00588

27. acetyl-CoA:phosphate acetyltransferase, EC 2.3.1.8
   CoA + acetyl phosphate(2-) <=> acetyl-CoA(4-) + phosphate  (intracellular)
   Genes: TBSG_00412 or MetaCyc_GH4Y_416_MONOMER
   KEGG R00230

28. Acetate:CoA ligase (AMP-forming), EC 6.2.1.1
   diphosphate(3-) + AMP + acetyl-CoA(4-) <=> CoA + acetate + ATP  (intracellular)
   Genes: TBSG_03733 or MetaCyc_GH4Y_3776_MONOMER
   KEGG R00235

29. ATP:acetate phosphotransferase, EC 2.7.2.1, 2.7.2.15
   acetyl phosphate(2-) + ADP <=> acetate + ATP  (intracellular)
   Genes: TBSG_00413 or MetaCyc_GH4Y_417_MONOMER
   KEGG R00315

30. (2S)-lactyl-2-diphospho-5'-guanosine:7,8-didemethyl-8-hydroxy-5-deazariboflavin lactylphosphotransferase, EC 2.7.8.28
   H(+) + GMP(3-) + F420-0(2-) <=> 7,8-didemethyl-8-hydroxy-5-deazariboflavin + L-lactyl-2-diphospho-5'-guanosine  (intracellular)
   Genes: TBSG_03332
   KEGG R09398

31. GTP:2-phospho-L-lactate guanylyltransferase, EC 2.7.7.68
   H(+) + (2S)-2-phospholactate + GTP <=> diphosphate(3-) + L-lactyl-2-diphospho-5'-guanosine  (intracellular)
   Genes: TBSG_00993
   KEGG R09397

Genes: TBSG_00370, TBSG_02984, MetaCyc_GH4Y_3022_MONOMER, TBSG_00497, TBSG_01565, TBSG_01763, TBSG_03282, TBSG_03907, MetaCyc_GH4Y_501_MONOMER, MetaCyc_GH4Y_1591_MONOMER, MetaCyc_GH4Y_3324_MONOMER, MetaCyc_GH4Y_3955_MONOMER, TBSG_00966, TBSG_01965, TBSG_02901, MetaCyc_GH4Y_980_MONOMER, MetaCyc_GH4Y_1995_MONOMER, TBSG_03733, MetaCyc_GH4Y_3776_MONOMER, TBSG_02755, MetaCyc_GH4Y_2792_MONOMER, TBSG_00746, TBSG_00980, MetaCyc_GH4Y_754_MONOMER, MetaCyc_GH4Y_994_MONOMER, TBSG_03126, MetaCyc_GH4Y_3167_MONOMER, TBSG_00932, MetaCyc_GH4Y_521_MONOMER, MetaCyc_GH4Y_946_MONOMER, TBSG_00070, TBSG_02907, TBSG_01781, MetaCyc_GH4Y_73_MONOMER, MetaCyc_GH4Y_2944_MONOMER, TBSG_00412, MetaCyc_GH4Y_416_MONOMER, TBSG_00413, MetaCyc_GH4Y_417_MONOMER, TBSG_00380, TBSG_00381, TBSG_00382, TBSG_00780, TBSG_00887, TBSG_03332, TBSG_00993, TBSG_03333, TBSG_02094, TBSG_00469, TBSG_00815, TBSG_01485, TBSG_01486, TBSG_01487, TBSG_01749, TBSG_03167, TBSG_03374, TBSG_00214, TBSG_02389, MetaCyc_GH4Y_1816_MONOMER, MetaCyc_GH4Y_88_MONOMER

Subsystem: Methane metabolism